Flagellar assembly - Sulfobacillus acidophilus DSM 10332
KEGG pathway sap02040
Organism: Sulfobacillus acidophilus DSM 10332 (Prokaryotes > Bacteria > Clostridia > Sulfobacillus)
Derived from the reference map by orthology, which does not show that the pathway is active here.
Class: Cellular Processes > Cell motility

## Genes
  Sulac_3158: Flagellar hook-basal body complex protein fliE [K02408]
  Sulac_3157: flagellar M-ring protein FliF [K02409]
  Sulac_2461: flagellar motor switch protein FliG [K02410]
  Sulac_3156: flagellar motor switch protein FliG [K02410]
  Sulac_3154: type III secretion system ATPase, FliI/YscN [K02412; EC 7.4.2.8]
  Sulac_3128: flagellar motor switch protein FliM [K02416]
  Sulac_3127: flagellar motor switch protein FliN [K02417]
  Sulac_3233: surface presentation of antigens (SPOA) protein [K02417]
  Sulac_3140: flagellar biosynthesis protein FliO [K02418]
  Sulac_3139: flagellar biosynthetic protein FliP [K02419]
  Sulac_3138: export protein FliQ family 3 [K02420]
  Sulac_3137: type III secretion system inner membrane R protein [K02421]
  Sulac_3135: flagellar biosynthesis protein FlhA [K02400]
  Sulac_3136: type III secretion exporter [K02401]
  Sulac_3160: flagellar basal body rod protein [K02387]
  Sulac_3159: flagellar basal-body rod protein FlgC [K02388]
  Sulac_3150: flagellar hook capping protein [K02389]
  Sulac_3148: flagellar hook-basal body protein [K02390]
  Sulac_3132: flagellar hook-basal body protein [K02391]
  Sulac_3131: flagellar hook-basal body protein [K02392]
  Sulac_3123: flagellar hook-associated protein FlgK [K02396]
  Sulac_3124: flagellar hook-associated protein 3 [K02397]
  Sulac_3281: flagellin domain protein [K02406]
  Sulac_3280: flagellar hook-associated 2 domain-containing protein [K02407]
  Sulac_3279: flagellar protein FliS [K02422]
  Sulac_3162: MotA/TolQ/ExbB proton channel [K02556]
  Sulac_3161: OmpA/MotB domain protein [K02557]
  Sulac_2913: RNA polymerase, sigma 70 subunit, RpoD [K03086]
  Sulac_1729: RNA polymerase, sigma 54 subunit, RpoN/SigL [K03092]
